One subsystem of Smeli (Unsaif/metabolic_modelling_advancements), a genome-scale metabolic model of Sinorhizobium meliloti 1021: 100 reactions and 5 genes.
The model file names no subsystems; reactions are grouped by the subsystem or pathway that their identifiers have in BiGG, VMH, KEGG or MetaCyc, so a group may be only a fragment of its pathway.

1. 23cAMP transport via diffusion (extracellular to periplasm)
   2',3'-Cyclic AMP [extracellular space] ⇌ 2',3'-Cyclic AMP [periplasm]

2. 23cCMP transport via diffusion (extracellular to periplasm)
   2',3'-Cyclic CMP [extracellular space] ⇌ 2',3'-Cyclic CMP [periplasm]

3. 23cGMP transport via diffusion (extracellular to periplasm)
   2',3'-Cyclic GMP [extracellular space] ⇌ 2',3'-Cyclic GMP [periplasm]

4. 23cUMP transport via diffusion (extracellular to periplasm)
   2',3'-Cyclic UMP [extracellular space] ⇌ 2',3'-Cyclic UMP [periplasm]

5. D Glycerate 2 phosphate transport via diffusion extracellular to periplasm
   D-Glycerate 2-phosphate [extracellular space] ⇌ D-Glycerate 2-phosphate [periplasm]
   Genes: NP_387090.1

6. 3 hydroxyphenylacetic acid transport via diffusion extracellular to periplasm
   3 Hydroxyphenylacetic acid [extracellular space] ⇌ 3 Hydroxyphenylacetic acid [periplasm]
   Genes: NP_387090.1 or NP_437471.1

7. 3 Phospho D glycerate transport via diffusion extracellular to periplasm
   3-Phospho-D-glycerate [extracellular space] ⇌ 3-Phospho-D-glycerate [periplasm]
   Genes: NP_387090.1

8. Cisaconitat transport via diffusion extracellular to periplasm
   Cis-Aconitate [extracellular space] ⇌ Cis-Aconitate [periplasm]
   Genes: NP_387090.1

9. Acetate transport via diffusion (extracellular to periplasm)
   Acetate [extracellular space] ⇌ Acetate [periplasm]
   Genes: NP_435574.1

10. Adenine transport via diffusion (extracellular to periplasm)
   Adenine [extracellular space] ⇌ Adenine [periplasm]

11. L-alanine transport via diffusion (extracellular to periplasm)
   L-Alanine [extracellular space] ⇌ L-Alanine [periplasm]

12. Allantoin transport via diffusion (extracellular to periplasm)
   Allantoin [extracellular space] ⇌ Allantoin [periplasm]

13. GlcNAc-anhMurNAc transport via diffusion (extracellular to periplasm)
   N-Acetyl-D-glucosamine(anhydrous)N-Acetylmuramic acid [extracellular space] ⇌ N-Acetyl-D-glucosamine(anhydrous)N-Acetylmuramic acid [periplasm]

14. Arsenite transport via diffusion (extracellular to periplasm)
   Arsenite [extracellular space] ⇌ Arsenite [periplasm]

15. L-aspartate transport via diffusion (extracellular to periplasm)
   L-Aspartate [extracellular space] ⇌ L-Aspartate [periplasm]

16. Butanesulfonate transport via diffusion (extracellular to periplasm)
   Butanesulfonate [extracellular space] ⇌ Butanesulfonate [periplasm]
   Genes: NP_435574.1

17. Butyrate transport via diffusion (extracellular to periplasm)
   Butyrate (n-C4:0) [extracellular space] ⇌ Butyrate (n-C4:0) [periplasm]
   Genes: NP_435574.1

18. Calcium (Ca+2) transport via diffusion (extracellular to periplasm), EC 3.6.3.8
   Calcium [extracellular space] ⇌ Calcium [periplasm]
   Genes: NP_435574.1

19. Cadmium (Cd+2) transport via diffusion (extracellular to periplasm)
   Cadmium [extracellular space] ⇌ Cadmium [periplasm]
   Genes: NP_435574.1

20. Choline transport via diffusion (extracellular to periplasm)
   Choline [extracellular space] ⇌ Choline [periplasm]

21. Chitobiose transport via diffusion (extracellular to periplasm)
   N,N'-diacetylchitobiose [extracellular space] ⇌ N,N'-diacetylchitobiose [periplasm]

22. Cellobiose transport transport via diffusion extracellular to periplasm
   Cellobiose [extracellular space] ⇌ Cellobiose [periplasm]
   Genes: NP_387090.1 or NP_437471.1

23. Cellobiose transport via permease
   Cellobiose [periplasm] → Cellobiose [cytosol]

24. Chloride (Cl-1) transport via diffusion (extracellular to periplasm)
   Chloride [extracellular space] ⇌ Chloride [periplasm]
   Genes: NP_435574.1

25. CO2 transport via diffusion (extracellular to periplasm)
   CO2 [extracellular space] ⇌ CO2 [periplasm]
   Genes: NP_435574.1

26. Cobalt (Co+2) transport via diffusion (extracellular to periplasm)
   Co2+ [extracellular space] ⇌ Co2+ [periplasm]
   Genes: NP_435574.1

27. Copper (Cu+2) transport via diffusion (extracellular to periplasm)
   Cu2+ [extracellular space] ⇌ Cu2+ [periplasm]
   Genes: NP_435574.1

28. Copper (Cu+1) transport via diffusion (extracellular to periplasm)
   Cu+ [extracellular space] ⇌ Cu+ [periplasm]
   Genes: NP_435574.1

29. D-arabinose transport via diffusion (extracellular to periplasm)
   D Arabinose [extracellular space] ⇌ D Arabinose [periplasm]
   Genes: NP_387090.1 or NP_437471.1

30. Decanoate transport via diffusion (extracellular to periplasm)
   Decanoate (n-C10:0) [extracellular space] ⇌ Decanoate (n-C10:0) [periplasm]

31. Deoxyribose transport via diffusion extracellular to periplasm
   Deoxyribose [extracellular space] ⇌ Deoxyribose [periplasm]
   Genes: NP_387090.1

32. Ethanesulfonate transport via diffusion (extracellular to periplasm)
   Ethanesulfonate [extracellular space] ⇌ Ethanesulfonate [periplasm]
   Genes: NP_435574.1

33. Ethanol transport via diffusion (extracellular to periplasm)
   Ethanol [extracellular space] ⇌ Ethanol [periplasm]
   Genes: NP_435574.1

34. Iron (II) transport via diffusion (extracellular to periplasm)
   Fe2+ [extracellular space] ⇌ Fe2+ [periplasm]
   Genes: NP_435574.1

35. Iron (III) transport via diffusion (extracellular to periplasm)
   Fe3+ [extracellular space] ⇌ Fe3+ [periplasm]
   Genes: NP_435574.1

36. Formamide transport via diffusion extracellular to periplasm
   Formamide [extracellular space] ⇌ Formamide [periplasm]
   Genes: NP_387090.1

37. Formate transport via diffusion (extracellular to periplasm)
   Formate [extracellular space] ⇌ Formate [periplasm]
   Genes: NP_435574.1

38. Fructoselysine transporter via diffusion (extracellular)
   Fructoselysine [extracellular space] ⇌ Fructoselysine [periplasm]

39. D-fructose transport via diffusion (extracellular to periplasm)
   D-Fructose [extracellular space] ⇌ D-Fructose [periplasm]

40. Fumarate transport via diffusion (extracellular to periplasm)
   Fumarate [extracellular space] ⇌ Fumarate [periplasm]

41. Glycero-3-phosphocholine transport via diffusion (extracellular to periplasm)
   Sn-Glycero-3-phosphocholine [extracellular space] ⇌ Sn-Glycero-3-phosphocholine [periplasm]

42. Glycero-3-phospho-1-inositol transport via diffusion (extracellular to periplasm)
   Sn-Glycero-3-phospho-1-inositol [extracellular space] ⇌ Sn-Glycero-3-phospho-1-inositol [periplasm]

43. Glycerophosphserine transport via diffusion (extracellular to periplasm)
   Glycerophosphoserine [extracellular space] ⇌ Glycerophosphoserine [periplasm]

44. D-galacturonate transport via diffusion (extracellular to periplasm)
   D-Galacturonate [extracellular space] ⇌ D-Galacturonate [periplasm]
   Genes: NP_435574.1

45. D-glucuronat transport via diffusion (extracellular to periplasm)
   D-Glucuronate [extracellular space] ⇌ D-Glucuronate [periplasm]
   Genes: NP_435574.1

46. Glycine betaine transport via diffusion (extracellular to periplasm)
   Glycine betaine [extracellular space] ⇌ Glycine betaine [periplasm]

47. Glycerol-2-phosphate transport via diffusion (extracellular to periplasm)
   Glycerol 2-phosphate [extracellular space] ⇌ Glycerol 2-phosphate [periplasm]

48. Glycerol transport via diffusion (extracellular to periplasm)
   Glycerol [extracellular space] ⇌ Glycerol [periplasm]
   Genes: NP_435574.1

49. Glycine transport via diffusion (extracellular to periplasm)
   Glycine [extracellular space] ⇌ Glycine [periplasm]

50. Guanosine transport via diffusion (extracellular to periplasm)
   Guanosine [extracellular space] ⇌ Guanosine [periplasm]

51. H2O transport via diffusion (extracellular to periplasm)
   H2O [extracellular space] ⇌ H2O [periplasm]
   Genes: NP_386844.1 or NP_386882.1 or NP_435574.1 (can also be spontaneous)

52. Hydrogen transport via diffusion (extracellular to periplasm)
   H2 [extracellular space] ⇌ H2 [periplasm]
   Genes: NP_435574.1

53. Mercury (Hg+2) transport via diffusion (extracellular to periplasm)
   Hg2+ [extracellular space] ⇌ Hg2+ [periplasm]

54. L-histidine transport via diffusion (extracellular to periplasm)
   L-Histidine [extracellular space] ⇌ L-Histidine [periplasm]

55. Proton transport via diffusion (extracellular to periplasm)
   H+ [extracellular space] ⇌ H+ [periplasm]
   Genes: NP_435574.1

56. Hypoxanthine transport via diffusion (extracellular to periplasm)
   Hypoxanthine [extracellular space] ⇌ Hypoxanthine [periplasm]
   Genes: NP_435574.1

57. Citrate transport via diffusion extracellular to periplasm
   Isocitrate [extracellular space] ⇌ Isocitrate [periplasm]
   Genes: NP_387090.1

58. L-isoleucine transport via diffusion (extracellular to periplasm)
   L-Isoleucine [extracellular space] ⇌ L-Isoleucine [periplasm]
   Genes: NP_435574.1

59. Isethionate transport via diffusion (extracellular to periplasm)
   Isethionic acid [extracellular space] ⇌ Isethionic acid [periplasm]
   Genes: NP_435574.1

60. Potassium transport via diffusion (extracellular to periplasm)
   Potassium [extracellular space] ⇌ Potassium [periplasm]
   Genes: NP_435574.1

61. L-leucine transport via diffusion (extracellular to periplasm)
   L-Leucine [extracellular space] ⇌ L-Leucine [periplasm]
   Genes: NP_435574.1

62. L-lysine transport via diffusion (extracellular to periplasm)
   L-Lysine [extracellular space] ⇌ L-Lysine [periplasm]
   Genes: NP_435574.1

63. D-Malate transport via diffusion (extracellular to periplasm)
   D-Malate [extracellular space] ⇌ D-Malate [periplasm]

64. Melibiose transport via diffusion (extracellular to periplasm)
   Melibiose [extracellular space] ⇌ Melibiose [periplasm]

65. Methanol transport via diffusion (extracellular to periplasm)
   Methanol [extracellular space] ⇌ Methanol [periplasm]
   Genes: NP_435574.1

66. L-methionine transport via diffusion (extracellular to periplasm)
   L-Methionine [extracellular space] ⇌ L-Methionine [periplasm]

67. Magnesium (Mg+2) transport via diffusion (extracellular to periplasm)
   Magnesium [extracellular space] ⇌ Magnesium [periplasm]
   Genes: NP_435574.1

68. Manganese (Mn+2) transport via diffusion (extracellular to periplasm)
   Mn2+ [extracellular space] ⇌ Mn2+ [periplasm]
   Genes: NP_435574.1

69. Molybdate transport via diffusion (extracellular to periplasm)
   Molybdate [extracellular space] ⇌ Molybdate [periplasm]
   Genes: NP_435574.1

70. Methanesulfonate transport via diffusion (extracellular to periplasm)
   Methanesulfonate [extracellular space] ⇌ Methanesulfonate [periplasm]
   Genes: NP_435574.1

71. Sodium transport via diffusion (extracellular to periplasm)
   Sodium [extracellular space] ⇌ Sodium [periplasm]
   Genes: NP_435574.1

72. Ammonia transport via diffusion (extracellular to periplasm)
   Ammonium [extracellular space] ⇌ Ammonium [periplasm]
   Genes: NP_435574.1 (can also be spontaneous)

73. Nickel transport via diffusion (extracellular to periplasm)
   Nickel [extracellular space] ⇌ Nickel [periplasm]
   Genes: NP_435574.1

74. Nitrite transport via diffusion (extracellular to periplasm)
   Nitrite [extracellular space] ⇌ Nitrite [periplasm]
   Genes: NP_435574.1

75. Nitrate transport via diffusion (extracellular to periplasm)
   Nitrate [extracellular space] ⇌ Nitrate [periplasm]
   Genes: NP_435574.1

76. Nitric oxide transport via diffusion (extracellular to periplasm)
   Nitric oxide [extracellular space] ⇌ Nitric oxide [periplasm]

77. Oxaloacetate transport via diffusion extracellular to periplasm, EC 5.3.2.2
   Oxaloacetate [extracellular space] ⇌ Oxaloacetate [periplasm]
   Genes: NP_387090.1

78. Octanoate transport via diffusion (extracellular to periplasm)
   Octanoate (n-C8:0) [extracellular space] ⇌ Octanoate (n-C8:0) [periplasm]

79. Ornithine transport via diffusion (extracellular to periplasm)
   Ornithine [extracellular space] ⇌ Ornithine [periplasm]

80. Orotate transport via diffusion (extracellular to periplasm)
   Orotate [extracellular space] ⇌ Orotate [periplasm]

81. Phosphate transport via diffusion (extracellular to periplasm)
   Phosphate [extracellular space] ⇌ Phosphate [periplasm]
   Genes: NP_435574.1

82. Propionate transport via diffusion
   Propionate (n-C3:0) [extracellular space] ⇌ Propionate (n-C3:0) [periplasm]
   Genes: NP_435574.1

83. 3-phenylpropionate transport via diffusion (extracellular to periplasm)
   Phenylpropanoate [extracellular space] ⇌ Phenylpropanoate [periplasm]

84. L-Prolinylglycine transport via diffusion (extracellular to periplasm)
   L-Prolinylglycine [extracellular space] ⇌ L-Prolinylglycine [periplasm]

85. Pyruvate transport via diffusion (extracellular to periplasm)
   Pyruvate [extracellular space] ⇌ Pyruvate [periplasm]
   Genes: NP_435574.1

86. Raffinose transport transport via diffusion extracellular to periplasm
   Raffinose [extracellular space] ⇌ Raffinose [periplasm]
   Genes: NP_387090.1 or NP_437471.1

87. Ribose transport via diffusion (extracellular to periplasm)
   D-Ribose [extracellular space] ⇌ D-Ribose [periplasm]

88. Salicin transport transport via diffusion extracellular to periplasm
   Salicin [extracellular space] ⇌ Salicin [periplasm]
   Genes: NP_387090.1 or NP_437471.1

89. Sulfite transport via diffusion (extracellular to periplasm)
   Sulfite [extracellular space] ⇌ Sulfite [periplasm]
   Genes: NP_435574.1

90. Sulfate transport via diffusion (extracellular to periplasm)
   Sulfate [extracellular space] ⇌ Sulfate [periplasm]
   Genes: NP_435574.1

91. Succinate transport via diffusion (extracellular to periplasm)
   Succinate [extracellular space] ⇌ Succinate [periplasm]

92. Sucrose transport transport via diffusion (extracellular to periplasm)
   Sucrose [extracellular space] ⇌ Sucrose [periplasm]

93. D-tartrate transport via diffusion (extracellular to periplasm)
   D-tartrate [extracellular space] ⇌ D-tartrate [periplasm]

94. Taurine transport via diffusion (extracellular to periplasm)
   Taurine [extracellular space] ⇌ Taurine [periplasm]
   Genes: NP_435574.1

95. Tetrathionate transport via diffusion extracellular to periplasm
   Tetrathionate [extracellular space] ⇌ Tetrathionate [periplasm]
   Genes: NP_387090.1

96. Thiosulfate transport via diffusion (extracellular to periplasm)
   Thiosulfate [extracellular space] ⇌ Thiosulfate [periplasm]
   Genes: NP_435574.1

97. L-valine transport via diffusion (extracellular to periplasm)
   L-Valine [extracellular space] ⇌ L-Valine [periplasm]
   Genes: NP_435574.1

98. D-xylose transport via diffusion (extracellular to periplasm)
   D-Xylose [extracellular space] ⇌ D-Xylose [periplasm]

99. L-xylulose transport via diffusion (extracellular to periplasm)
   L-Xylulose [extracellular space] ⇌ L-Xylulose [periplasm]

100. Zinc (Zn+2) transport via diffusion (extracellular to periplasm)
   Zinc [extracellular space] ⇌ Zinc [periplasm]
   Genes: NP_435574.1

Genes: NP_387090.1, NP_437471.1, NP_435574.1, NP_386844.1, NP_386882.1

Subsystem: Transport, Outer Membrane Porin